Skeletal Muscle ['T3(81385)'] (ACabbia/tissueModels-distance): N-Glycan biosynthesis
Organism: an organism or community that the file does not name
48 reactions and 18 genes.
The model file names no subsystems; reactions are grouped by the subsystem or pathway that their identifiers have in BiGG, VMH, KEGG or MetaCyc, so a group may be only a fragment of its pathway.

reaction | equation | compartment | EC | gene rule | PMID
GDPmannose:chitobiosyldiphosphodolichol beta-D-mannosyltransferase (uterus) | N,N'-diacetylchitobiosyldiphosphodolichol + GDP-alpha-D-mannose(2-) -> GDP(3-) + H+ + beta-D-mannosyldiacetylchitobiosyldiphosphodolichol | cytoplasm | - | - | -
Glycolipid 1,3-alpha-D-mannosyltransferase (uterus) | GDP-alpha-D-mannose(2-) + beta-D-mannosyldiacetylchitobiosyldiphosphodolichol -> GDP(3-) + H+ + alpha-D-mannosyl-beta-D-mannosyldiacetylchitobiosyldiphosphodolichol | cytoplasm | - | - | -
Glycolipid 1,6-alpha-D-mannosyltransferase (uterus) | GDP-alpha-D-mannose(2-) + alpha-D-mannosyl-beta-D-mannosyldiacetylchitobiosyldiphosphodolichol -> GDP(3-) + H+ + (alpha-D-mannosyl)2-beta-D-mannosyldiacetylchitobiosyldiphosphodolichol | cytoplasm | - | - | -
Glycolipid 1,2-alpha-D-mannosyltransferase (uterus) | GDP-alpha-D-mannose(2-) + (alpha-D-mannosyl)2-beta-D-mannosyldiacetylchitobiosyldiphosphodolichol -> GDP(3-) + H+ + (alpha-D-mannosyl)(3)-beta-D-mannosyldiacetylchitobiosyldiphosphodolichol | cytoplasm | - | - | -
Glycolipid 1,2-alpha-D-mannosyltransferase (uterus) | GDP-alpha-D-mannose(2-) + (alpha-D-mannosyl)(3)-beta-D-mannosyldiacetylchitobiosyldiphosphodolichol -> GDP(3-) + H+ + (alpha-D-mannosyl)(4)-beta-D-mannosyldiacetylchitobiosyldiphosphodolichol | cytoplasm | - | - | -
m4mpdol flippase | (alpha-D-mannosyl)(4)-beta-D-mannosyldiacetylchitobiosyldiphosphodolichol [cytoplasm] -> (alpha-D-mannosyl)(4)-beta-D-mannosyldiacetylchitobiosyldiphosphodolichol [endoplasmic reticulum] | several | - | - | -
dolichyl-phosphate-mannose-glycolipid alpha-mannosyltransferase (uterus) | dolichyl D-mannosyl phosphate + (alpha-D-mannosyl)(4)-beta-D-mannosyldiacetylchitobiosyldiphosphodolichol -> dolichyl phosphate(2-) + 2 H+ + (alpha-D-mannosyl)(5)-beta-D-mannosyldiacetylchitobiosyldiphosphodolichol | endoplasmic reticulum | - | - | -
dolichol phosphate flippase (uterus) | dolichyl phosphate(2-) [endoplasmic reticulum] -> dolichyl phosphate(2-) [cytoplasm] | several | - | - | -
Dolichyl-phosphate D-mannosyltransferase (uterus) | dolichyl phosphate(2-) + GDP-alpha-D-mannose(2-) + H+ -> dolichyl D-mannosyl phosphate + GDP(3-) | cytoplasm | - | - | -
dolichol-phosphate mannose flippase (liver) | dolichyl D-mannosyl phosphate [cytoplasm] -> dolichyl D-mannosyl phosphate [endoplasmic reticulum] | several | - | - | -
dolichyl-phosphate-mannose-glycolipid alpha-mannosyltransferase (uterus) | dolichyl D-mannosyl phosphate + (alpha-D-mannosyl)(5)-beta-D-mannosyldiacetylchitobiosyldiphosphodolichol -> dolichyl phosphate(2-) + 2 H+ + (alpha-D-mannosyl)(6)-beta-D-mannosyldiacetylchitobiosyldiphosphodolichol | endoplasmic reticulum | - | - | -
dolichyl-phosphate-mannose-glycolipid alpha-mannosyltransferase (uterus) | dolichyl D-mannosyl phosphate + (alpha-D-mannosyl)(6)-beta-D-mannosyldiacetylchitobiosyldiphosphodolichol -> dolichyl phosphate(2-) + 2 H+ + (alpha-D-mannosyl)(7)-beta-D-mannosyldiacetylchitobiosyldiphosphodolichol | endoplasmic reticulum | - | - | -
dolichyl-phosphate-mannose-glycolipid alpha-mannosyltransferase (uterus) | dolichyl D-mannosyl phosphate + (alpha-D-mannosyl)(7)-beta-D-mannosyldiacetylchitobiosyldiphosphodolichol -> dolichyl phosphate(2-) + 2 H+ + (alpha-D-mannosyl)(8)-beta-D-mannosyldiacetylchitobiosyldiphosphodolichol | endoplasmic reticulum | - | - | -
dolichyl-phosphate-glucose-glycolipid alpha-glucosyltransferase (uterus) | dolichyl beta-D-glucosyl phosphate + (alpha-D-mannosyl)(8)-beta-D-mannosyldiacetylchitobiosyldiphosphodolichol -> dolichyl phosphate(2-) + alpha-D-Glucosyl-(alpha-D-mannosyl)8-beta-D-mannosyl-diacetylchitobiosyldiphosphodolichol + 2 H+ | endoplasmic reticulum | - | - | -
dolichyl-phosphate-glucose-glycolipid alpha-glucosyltransferase (uterus) | dolichyl beta-D-glucosyl phosphate + alpha-D-Glucosyl-(alpha-D-mannosyl)8-beta-D-mannosyl-diacetylchitobiosyldiphosphodolichol -> dolichyl phosphate(2-) + (alpha-D-Glucosyl)2-(alpha-D-mannosyl)8-beta-D-mannosyl-diacetylchitobiosyldiphosphodolichol + 2 H+ | endoplasmic reticulum | - | - | -
dolichyl-phosphate-glucose-glycolipid alpha-glucosyltransferase (uterus) | dolichyl beta-D-glucosyl phosphate + (alpha-D-Glucosyl)2-(alpha-D-mannosyl)8-beta-D-mannosyl-diacetylchitobiosyldiphosphodolichol -> dolichyl phosphate(2-) + (alpha-D-Glucosyl)3-(alpha-D-mannosyl)8-beta-D-mannosyl-diacetylchitobiosyldiphosphodolichol + 2 H+ | endoplasmic reticulum | - | - | -
Dolichyl-diphosphooligosaccharide:protein-L-asparagine oligopolysaccharidotransferase (uterus) | protein-linked asparagine residue (N-glycosylation site) + (alpha-D-Glucosyl)3-(alpha-D-mannosyl)8-beta-D-mannosyl-diacetylchitobiosyldiphosphodolichol -> dolichyl diphosphate + (alpha-D-Glucosyl)3-(alpha-D-mannosyl)8-beta-D-mannosyl-diacetylchitobiosyl-L-asparagine (protein) | endoplasmic reticulum | - | - | -
Dolichyl-diphosphate phosphohydrolase, human (uterus) | dolichyl diphosphate + H2O -> dolichyl phosphate(2-) + 4 H+ + phosphate | endoplasmic reticulum | - | - | -
mannosyl-oligosaccharide glucosidase, endoplasmic reticulum | (alpha-D-Glucosyl)3-(alpha-D-mannosyl)8-beta-D-mannosyl-diacetylchitobiosyl-L-asparagine (protein) + H2O -> (alpha-D-Glucosyl)2-(alpha-D-mannosyl)8-beta-D-mannosyl-diacetylchitobiosyl-L-asparagine (protein) + D-glucopyranose | endoplasmic reticulum | - | HGNC:24862 | -
mannosyl-oligosaccharide glucosidase, endoplasmic reticulum | (alpha-D-Glucosyl)2-(alpha-D-mannosyl)8-beta-D-mannosyl-diacetylchitobiosyl-L-asparagine (protein) + H2O -> (alpha-D-Glucosyl)-(alpha-D-mannosyl)8-beta-D-mannosyl-diacetylchitobiosyl-L-asparagine (protein) + D-glucopyranose | endoplasmic reticulum | - | HGNC:4138 and HGNC:941 | -
mannosyl-oligosaccharide glucosidase, endoplasmic reticulum | (alpha-D-Glucosyl)-(alpha-D-mannosyl)8-beta-D-mannosyl-diacetylchitobiosyl-L-asparagine (protein) + H2O -> D-glucopyranose + (alpha-D-mannosyl)8-beta-D-mannosyl-diacetylchitobiosyl-L-asparagine (protein) | endoplasmic reticulum | - | HGNC:4138 and HGNC:941 | -
mannosyl-oligosaccharide 1,2-alpha-mannosidase, endoplasmic reticulum | H2O + (alpha-D-mannosyl)8-beta-D-mannosyl-diacetylchitobiosyl-L-asparagine (protein) -> (alpha-D-mannosyl)7-beta-D-mannosyl-diacetylchitobiosyl-L-asparagine, isoform B (protein) + D-mannose | endoplasmic reticulum | - | HGNC:6823 | -
m7masnB transport from endoplasmic reticulum to Golgi apparatus | (alpha-D-mannosyl)7-beta-D-mannosyl-diacetylchitobiosyl-L-asparagine, isoform B (protein) [endoplasmic reticulum] -> (alpha-D-mannosyl)7-beta-D-mannosyl-diacetylchitobiosyl-L-asparagine, isoform B (protein) [Golgi apparatus] | several | - | - | -
mannosyl-oligosaccharide 1,2-alpha-mannosidase, Golgi apparatus | H2O + (alpha-D-mannosyl)7-beta-D-mannosyl-diacetylchitobiosyl-L-asparagine, isoform B (protein) -> (alpha-D-mannosyl)6-beta-D-mannosyl-diacetylchitobiosyl-L-asparagine (protein) + D-mannose | Golgi apparatus | - | HGNC:19080 or HGNC:6821 or HGNC:6822 | -
mannosyl-oligosaccharide 1,2-alpha-mannosidase, Golgi apparatus | H2O + (alpha-D-mannosyl)6-beta-D-mannosyl-diacetylchitobiosyl-L-asparagine (protein) -> (alpha-D-mannosyl)5-beta-D-mannosyl-diacetylchitobiosyl-L-asparagine (protein) + D-mannose | Golgi apparatus | - | HGNC:19080 or HGNC:6821 or HGNC:6822 | -
mannosyl-oligosaccharide 1,2-alpha-mannosidase, Golgi apparatus | H2O + (alpha-D-mannosyl)5-beta-D-mannosyl-diacetylchitobiosyl-L-asparagine (protein) -> (alpha-D-mannosyl)4-beta-D-mannosyl-diacetylchitobiosyl-L-asparagine (protein) + D-mannose | Golgi apparatus | - | HGNC:19080 or HGNC:6821 or HGNC:6822 | -
alpha-1,3-mannosyl-glycoprotein 2-beta-N-acetylglucosaminyltransferase | (alpha-D-mannosyl)4-beta-D-mannosyl-diacetylchitobiosyl-L-asparagine (protein) + UDP-N-acetyl-alpha-D-glucosamine(2-) -> H+ + (N-acetyl-D-glucosaminyl-(alpha-D-mannosyl)4-beta-D-mannosyl-diacetylchitobiosyl)-L-asparagine (protein) + UDP(3-) | Golgi apparatus | - | HGNC:7044 | -
mannosyl-oligosaccharide 1,3-1,6-alpha-mannosidase | 2 H2O + (N-acetyl-D-glucosaminyl-(alpha-D-mannosyl)4-beta-D-mannosyl-diacetylchitobiosyl)-L-asparagine (protein) -> 2 D-mannose + (N-acetyl-D-glucosaminyl-(alpha-D-mannosyl)2-beta-D-mannosyl-diacetylchitobiosyl)-L-asparagine (protein) | Golgi apparatus | - | HGNC:6824 or HGNC:6825 | -
alpha-1,6-mannosyl-glycoprotein 2-beta-N-acetylglucosaminyltransferase | (N-acetyl-D-glucosaminyl-(alpha-D-mannosyl)2-beta-D-mannosyl-diacetylchitobiosyl)-L-asparagine (protein) + UDP-N-acetyl-alpha-D-glucosamine(2-) -> H+ + ((N-acetyl-D-glucosaminyl)2-(alpha-D-mannosyl)2-beta-D-mannosyl-diacetylchitobiosyl)-L-asparagine (protein) + UDP(3-) | Golgi apparatus | - | HGNC:7045 | -
glycoprotein 6-alpha-L-fucosyltransferase | GDP-L-fucose(2-) + H2O + ((N-acetyl-D-glucosaminyl)2-(alpha-D-mannosyl)2-beta-D-mannosyl-diacetylchitobiosyl)-L-asparagine (protein) -> N(4)-{N-acetyl-beta-D-glucosaminyl-(1->2)-alpha-D-mannosyl-(1->3)-[N-acetyl-beta-D-glucosaminyl-(1->2)-alpha-D-mannosyl-(1->6)]-beta-D-mannosyl-(1->4)-N-acetyl-beta-D-glucosaminyl-(1->4)-[alpha-L-fucosyl-(1->6)]-N-acetyl-beta-D-glucosaminyl}-L-asparagine + GDP(3-) + H+ | Golgi apparatus | - | HGNC:4019 | -
beta-N-acetylglucosaminylglycopeptide beta-1,4-galactosyltransferase | N(4)-{N-acetyl-beta-D-glucosaminyl-(1->2)-alpha-D-mannosyl-(1->3)-[N-acetyl-beta-D-glucosaminyl-(1->2)-alpha-D-mannosyl-(1->6)]-beta-D-mannosyl-(1->4)-N-acetyl-beta-D-glucosaminyl-(1->4)-[alpha-L-fucosyl-(1->6)]-N-acetyl-beta-D-glucosaminyl}-L-asparagine + 2 UDP-D-galactose(2-) -> H2O + 2 H+ + {[galactosyl-(1,4)-N-Acetyl-glucosaminyl-(1,2)-mannosyl-(1,3)-],[N-acetyl-glucosaminyl-(1,2)-mannosyl-(1,6)-]mannosyl-(1,4)-N-acetyl-glucosaminyl-(1,4)-[fucosyl-(1,6)]-N-acetyl-glucosaminyl}asparagine + 2 UDP(3-) | Golgi apparatus | - | HGNC:924 or HGNC:925 or HGNC:926 or HGNC:928 | -
beta-galactoside alpha-2,6-sialyltransferase | 2 CMP-N-acetyl-beta-neuraminate(2-) + {[galactosyl-(1,4)-N-Acetyl-glucosaminyl-(1,2)-mannosyl-(1,3)-],[N-acetyl-glucosaminyl-(1,2)-mannosyl-(1,6)-]mannosyl-(1,4)-N-acetyl-glucosaminyl-(1,4)-[fucosyl-(1,6)]-N-acetyl-glucosaminyl}asparagine -> 2 CMP(2-) + 2 H+ + PA6 | Golgi apparatus | - | HGNC:10860 | -
beta-1,4-mannosyl-glycoprotein 4-beta-N-acetylglucosaminyltransferase | ((N-acetyl-D-glucosaminyl)2-(alpha-D-mannosyl)2-beta-D-mannosyl-diacetylchitobiosyl)-L-asparagine (protein) + UDP-N-acetyl-alpha-D-glucosamine(2-) -> H+ + N-Acetyl-beta-D-glucosaminyl-1,2-alpha-D-mannosyl-1,3-(N-acetyl-beta-D-glucosaminyl-1,2-alpha-D-mannosyl-1,6)-(N-acetyl-beta-D-glucosaminyl-1,4)-beta-D-mannosyl-1,4-N-acetyl-beta-D-glucosaminyl-R + UDP(3-) | Golgi apparatus | - | HGNC:7046 | -
mannosyl-oligosaccharide 1,2-alpha-mannosidase, Golgi apparatus | H2O + (alpha-D-mannosyl)7-beta-D-mannosyl-diacetylchitobiosyl-L-asparagine, isoform B (protein) -> (alpha-D-mannosyl)6-beta-D-mannosyl-diacetylchitobiosyl-L-asparagine (protein) + D-mannose | Golgi apparatus | - | HGNC:19080 or HGNC:6821 or HGNC:6822 | -
mannosyl-oligosaccharide 1,2-alpha-mannosidase, Golgi apparatus | H2O + (alpha-D-mannosyl)6-beta-D-mannosyl-diacetylchitobiosyl-L-asparagine (protein) -> (alpha-D-mannosyl)5-beta-D-mannosyl-diacetylchitobiosyl-L-asparagine (protein) + D-mannose | Golgi apparatus | - | HGNC:19080 or HGNC:6821 or HGNC:6822 | -
mannosyl-oligosaccharide 1,2-alpha-mannosidase, Golgi apparatus | H2O + (alpha-D-mannosyl)5-beta-D-mannosyl-diacetylchitobiosyl-L-asparagine (protein) -> (alpha-D-mannosyl)4-beta-D-mannosyl-diacetylchitobiosyl-L-asparagine (protein) + D-mannose | Golgi apparatus | - | HGNC:19080 or HGNC:6821 or HGNC:6822 | -
m8masn transport from ER to Golgi apparatus | (alpha-D-mannosyl)8-beta-D-mannosyl-diacetylchitobiosyl-L-asparagine (protein) [endoplasmic reticulum] -> (alpha-D-mannosyl)8-beta-D-mannosyl-diacetylchitobiosyl-L-asparagine (protein) [Golgi apparatus] | several | - | - | -
mannosyl-oligosaccharide 1,2-alpha-mannosidase, Golgi apparatus | H2O + (alpha-D-mannosyl)8-beta-D-mannosyl-diacetylchitobiosyl-L-asparagine (protein) -> (alpha-D-mannosyl)7-beta-D-mannosyl-diacetylchitobiosyl-L-asparagine, isoform A (protein) + D-mannose | Golgi apparatus | - | HGNC:19080 or HGNC:6821 or HGNC:6822 | -
mannosyl-oligosaccharide 1,2-alpha-mannosidase, Golgi apparatus | H2O + (alpha-D-mannosyl)7-beta-D-mannosyl-diacetylchitobiosyl-L-asparagine, isoform A (protein) -> (alpha-D-mannosyl)6-beta-D-mannosyl-diacetylchitobiosyl-L-asparagine (protein) + D-mannose | Golgi apparatus | - | HGNC:19080 | -
mannosyl-oligosaccharide 1,2-alpha-mannosidase, Golgi apparatus | H2O + (alpha-D-mannosyl)6-beta-D-mannosyl-diacetylchitobiosyl-L-asparagine (protein) -> (alpha-D-mannosyl)5-beta-D-mannosyl-diacetylchitobiosyl-L-asparagine (protein) + D-mannose | Golgi apparatus | - | HGNC:19080 | -
mannosyl-oligosaccharide 1,2-alpha-mannosidase, Golgi apparatus | H2O + (alpha-D-mannosyl)5-beta-D-mannosyl-diacetylchitobiosyl-L-asparagine (protein) -> (alpha-D-mannosyl)4-beta-D-mannosyl-diacetylchitobiosyl-L-asparagine (protein) + D-mannose | Golgi apparatus | - | HGNC:19080 or HGNC:6821 or HGNC:6822 | -
mannosyl-oligosaccharide 1,2-alpha-mannosidase, Golgi apparatus | H2O + (alpha-D-mannosyl)8-beta-D-mannosyl-diacetylchitobiosyl-L-asparagine (protein) -> (alpha-D-mannosyl)7-beta-D-mannosyl-diacetylchitobiosyl-L-asparagine, isoform C (protein) + D-mannose | Golgi apparatus | - | HGNC:19080 or HGNC:6821 or HGNC:6822 | -
mannosyl-oligosaccharide 1,2-alpha-mannosidase, Golgi apparatus | H2O + (alpha-D-mannosyl)7-beta-D-mannosyl-diacetylchitobiosyl-L-asparagine, isoform C (protein) -> (alpha-D-mannosyl)6-beta-D-mannosyl-diacetylchitobiosyl-L-asparagine (protein) + D-mannose | Golgi apparatus | - | HGNC:19080 or HGNC:6821 or HGNC:6822 | -
mannosyl-oligosaccharide 1,2-alpha-mannosidase, Golgi apparatus | H2O + (alpha-D-mannosyl)6-beta-D-mannosyl-diacetylchitobiosyl-L-asparagine (protein) -> (alpha-D-mannosyl)5-beta-D-mannosyl-diacetylchitobiosyl-L-asparagine (protein) + D-mannose | Golgi apparatus | - | HGNC:19080 or HGNC:6821 or HGNC:6822 | -
UDP-GlcNAc:dolichol-phosphate GlcNAc phosphotransferase (uterus) | dolichyl phosphate(2-) + 2 H+ + UDP-N-acetyl-alpha-D-glucosamine(2-) -> N-acetyl-D-glucosaminyldiphosphodolichol + UMP(2-) | cytoplasm | - | - | -
UDP-GlcNAc:N-acetyl-D-glucosaminyl diphosphodolichol N-acetyl-D-glucosaminyltransferase (uterus) | N-acetyl-D-glucosaminyldiphosphodolichol + UDP-N-acetyl-alpha-D-glucosamine(2-) -> N,N'-diacetylchitobiosyldiphosphodolichol + H+ + UDP(3-) | cytoplasm | - | - | -
UDPglucose:dolichyl-phosphate beta-D-glucosyltransferase (uterus) | dolichyl phosphate(2-) + H+ + UDP-D-glucose(2-) -> dolichyl beta-D-glucosyl phosphate + UDP(3-) | cytoplasm | - | - | -
Dolichyl beta-D-glucosyl phosphate flippase (liver) | dolichyl beta-D-glucosyl phosphate [cytoplasm] -> dolichyl beta-D-glucosyl phosphate [endoplasmic reticulum] | several | - | - | -